One subsystem of KBase model GCF_000064305.2, a genome-scale metabolic model of Flavobacterium psychrophilum JIP02/86: 3 reactions and 3 genes.
The model file names no subsystems; reactions are grouped by the subsystem or pathway that their identifiers have in BiGG, VMH, KEGG or MetaCyc, so a group may be only a fragment of its pathway.

1. fumarate reductase, EC 1.3.99.1
   Fumarate + 2-Demethylmenaquinol 8 <=> Succinate + 2-Demethylmenaquinone 8  (cytosol)
   Genes: FP0093 or (FP0095 and FP0093)

2. fumarate reductase, EC 1.3.99.1
   Fumarate + Menaquinol 8 <=> Succinate + Menaquinone 8  (cytosol)
   Genes: FP0093 or (FP0095 and FP0093)

3. Malate dehydrogenase (menaquinone 8 as acceptor), EC 1.1.99.16
   L-Malate + Menaquinone 8 => Oxaloacetate + Menaquinol 8  (cytosol)
   Genes: FP1752

Subsystem: Citric Acid Cycle